One subsystem of iCTH754 (maranasgroup/iCTH669), a genome-scale metabolic model of an organism or community that the file does not name: 7 reactions and 8 genes.
The model file names no subsystems; reactions are grouped by the subsystem or pathway that their identifiers have in BiGG, VMH, KEGG or MetaCyc, so a group may be only a fragment of its pathway.

- H2O_c + NAD_c + Perillaldehyde_c <=> 2 H plus c + NADH_c + Perillic acid c in the cytosol. Perillyl aldehyde:NAD+ oxidoreductase (EC 1.2.1.3), encoded by CLO1313_RS14795_CDS_1.
- ATP_c + CoA_c + Perillic acid c => ADP_c + Perillyl CoA c + Phosphate_c in the cytosol. perillic acid:CoA ligase (ADP-forming) (EC 6.2.1.-), encoded by CLO1313_RS10635_CDS_1 or CLO1313_RS10090_CDS_1 or CLO1313_RS03505_CDS_1 or CLO1313_RS13085_CDS_1.
- H2O_c + Perillyl CoA c <=> 2-Hydroxy-4-isopropenylcyclohexane-1-carboxyl-CoA in the cytosol. 2-hydroxy-4-isopropenylcyclohexane-1-carboxyl-CoA hydro-lyase (EC 4.2.1.-), encoded by CLO1313_RS15230_CDS_1 or CLO1313_RS01215_CDS_1 or CLO1313_RS14765_CDS_1.
- 3R 3 Isopropenyl 6 oxoheptanoate c + ATP_c + CoA_c => cpd08261_c + ADP_c + Phosphate_c in the cytosol. (3R)-3-isopropenyl-6-oxoheptanoate:CoA ligase (ADP-forming) (EC 6.2.1.-), encoded by CLO1313_RS10635_CDS_1 or CLO1313_RS10090_CDS_1 or CLO1313_RS03505_CDS_1 or CLO1313_RS13085_CDS_1.
- ATP_c + cis 2 Methyl 5 isopropylhexa 2 5 dienoic acid c + CoA_c => AMP_c + cis 2 Methyl 5 isopropylhexa 2 5 dienoyl CoA c + H plus c + PPi_c in the cytosol. cis-2-Methyl-5-isopropylhexa-2,5-dienoate-CoA ligase (EC 6.2.1.-), encoded by CLO1313_RS10635_CDS_1 or CLO1313_RS10090_CDS_1 or CLO1313_RS03505_CDS_1 or CLO1313_RS13085_CDS_1.
- ATP_c + CoA_c + trans 2 Methyl 5 isopropylhexa 2 5 dienoic acid c => AMP_c + H plus c + PPi_c + trans 2 Methyl 5 isopropylhexa 2 5 dienoyl CoA c in the cytosol. trans-2-Methyl-5-isopropylhexa-2,5-dienoate-CoA ligase (EC 6.2.1.-), encoded by CLO1313_RS10635_CDS_1 or CLO1313_RS10090_CDS_1 or CLO1313_RS03505_CDS_1 or CLO1313_RS13085_CDS_1.
- 3R 3 Isopropenyl 6 oxoheptanoate c + ATP_c + CoA_c => cpd08261_c + AMP_c + H plus c + PPi_c in the cytosol. (3R)-3-isopropenyl-6-oxoheptanoate:CoA ligase (AMP-forming) (EC 6.2.1.-), encoded by CLO1313_RS10635_CDS_1 or CLO1313_RS10090_CDS_1 or CLO1313_RS03505_CDS_1 or CLO1313_RS13085_CDS_1.

Subsystem: Limonene and pinene degradation